Aminobenzoate degradation in Mycobacterium tuberculosis CDC1551
Subsystem of Path2Models BMID000000141283, a genome-scale metabolic model of Mycobacterium tuberculosis CDC1551. It holds 14 reactions and 52 genes.
The model assigns no subsystems; reactions are grouped by the KEGG pathway of their KEGG reaction, so a group may be only a fragment of its pathway. Arrows are two-way because the pipeline did not curate directions.

1. (S)-3-Hydroxybutanoyl-CoA hydro-lyase, EC 4.2.1.-, 4.2.1.116, 4.2.1.17, 4.2.1.55
   H2O + crotonoyl-CoA(4-) ⇌ (S)-3-hydroxybutanoyl-CoA(4-)  (intracellular)
   Genes: MT0232 or MT0472 or MT0660 or MT0702 or MT0704 or MT0883 or MT0928 or MT0999_1 or MT1100 or MT1101 or MT1174 or MT1175 or MT1518 or MT1985 or MT2560 or MT2753 or MT2897 or MT3124 or MT3617 or MT3654 or MT3883

2. R07833, EC 2.3.1.-
   CoA + 3-hydroxy-5- oxohexanoyl-CoA ⇌ acetyl-CoA(4-) + (S)-3-hydroxybutanoyl-CoA(4-)  (intracellular)
   Genes: MT3312

3. 4-Nitrophenyl phosphate phosphohydrolase, EC 3.1.3.1, 3.1.3.2, 3.1.3.41
   H2O + 4-nitrophenyl phosphate ⇌ H(+) + 4-nitrophenolate + phosphate  (intracellular)
   Genes: MT3409

4. R07697, EC 1.14.-.-
   boric acid + phenol ⇌ phenylboronic acid + dioxygen  (intracellular)
   Genes: MT0144 or MT0342 or MT0594 or MT0790 or MT0802 or MT1295 or MT1439 or MT1706 or MT1827 or MT1834 or MT1929 or MT2328 or MT2330 or MT2336 or MT3145 or MT3203 or MT3787

5. R06851, EC 1.14.13.-
   H2O + NADP(+) + benzene-1,2,4-triol ⇌ H(+) + hydroquinone + dioxygen + NADPH  (intracellular)
   Genes: MT0916

6. R05265, EC 1.14.-.-
   3 H(+) + 2-hydroxy-4-nitrophenolate + dioxygen ⇌ nitrite + H2O + benzene-1,2,4-triol  (intracellular)
   Genes: MT0144 or MT0342 or MT0594 or MT0790 or MT0802 or MT1295 or MT1439 or MT1706 or MT1827 or MT1834 or MT1929 or MT2328 or MT2330 or MT2336 or MT3145 or MT3203 or MT3787

7. nitrobenzene 1,2-dioxygenase, EC 1.14.-.-
   H(+) + dioxygen + nitrobenzene ⇌ nitrite + catechol  (intracellular)
   Genes: MT0144 or MT0342 or MT0594 or MT0790 or MT0802 or MT1295 or MT1439 or MT1706 or MT1827 or MT1834 or MT1929 or MT2328 or MT2330 or MT2336 or MT3145 or MT3203 or MT3787

8. aniline dioxygenase, EC 1.14.-.-
   dioxygen + aniline ⇌ NH4(+) + catechol  (intracellular)
   Genes: MT0144 or MT0342 or MT0594 or MT0790 or MT0802 or MT1295 or MT1439 or MT1706 or MT1827 or MT1834 or MT1929 or MT2328 or MT2330 or MT2336 or MT3145 or MT3203 or MT3787

9. Acylamide aminohydrolase, EC 3.5.1.13, 3.5.1.4, 3.5.5.1
   H2O + benzamide ⇌ NH4(+) + benzoate  (intracellular)
   Genes: MT1301 or MT2432 or MT2956 or MT3264 or MT3485

10. Benzoyl phosphate phosphohydrolase, EC 3.6.1.7
   H2O + Benzoyl phosphate ⇌ 2 H(+) + benzoate + phosphate  (intracellular)
   Genes: MT2991

11. R07836, EC 1.14.13.-
   H2O + NADP(+) + Thiobenzamide S-oxide ⇌ H(+) + Thiobenzamide + dioxygen + NADPH  (intracellular)
   Genes: MT3969

12. R07837, EC 1.14.13.-
   H2O + NADP(+) + Thiobenzamide S,S-dioxide ⇌ H(+) + dioxygen + NADPH + Thiobenzamide S-oxide  (intracellular)
   Genes: MT3969

13. R07828, EC 6.2.1.-
   H(+) + cyclopropanecarboxylate + CoA + ATP ⇌ ADP + phosphate + Cyclopropanecarboxyl-CoA  (intracellular)
   Genes: MT1600 or MT3615_2

14. R05420, EC 3.1.1.-, 3.1.1.92
   H2O + 4-sulfomuconolactone ⇌ H(+) + maleylacetate + HSO(3)(-)  (intracellular)
   Genes: MT0227 or MT3559

Genes: MT0232, MT0472, MT0660, MT0702, MT0704, MT0883, MT0928, MT0999_1, MT1100, MT1101, MT1174, MT1175, MT1518, MT1985, MT2560, MT2753, MT2897, MT3124, MT3617, MT3654, MT3883, MT0916, MT3409, MT0144, MT0342, MT0594, MT0790, MT0802, MT1295, MT1439, MT1706, MT1827, MT1834, MT1929, MT2328, MT2330, MT2336, MT3145, MT3203, MT3787, MT2991, MT3969, MT1301, MT2432, MT2956, MT3264, MT3485, MT1600, MT3615_2, MT3312, MT0227, MT3559